One subsystem of AGORA2 Yersinia enterocolitica subsp palearctica YE 150, a genome-scale metabolic model of Yersinia enterocolitica subsp palearctica YE 150, version 2.01: 12 reactions and 31 genes.

- (S)-propane-1,2-diol -> H2O + Propanal in the cytosol. S Propane 1 2 diol dehydratase (EC 4.2.1.28), encoded by (YE150_RS12825 or WP_005157691.1) or (WP_005157693.1 or YE150_RS12815) or (WP_005179531.1 or YE150_RS12820).
- 3-hydroxypropionate + NAD+ <-> H+ + 3-oxopropanoate + NADH in the cytosol. 3-Hydroxypropionate Dehydrogenase (EC 1.1.1.59), encoded by YE150_RS15585.
- CoA + 3-oxopropanoate + NADP+ <-> H+ + Malonyl-CoA + NADPH in the cytosol. 3-Oxopropanoate:NADP+ oxidoreductase (decarboxylating, CoA-acetylating), encoded by WP_005178403.1 or YE150_RS05605 or WP_005158505.1.
- Malonyl-CoA + Pyruvate <-> Acetyl-CoA + Oxaloacetate in the cytosol. Malonyl CoA pyruvate carboxytransferase, encoded by YE150_RS08080 or WP_005162493.1.
- H2O + Oxaloacetate + Propanoyl-CoA -> 2-methylcitrate(3-) + CoA + H+ in the cytosol. 2-Methylcitrate Synthase (EC 2.3.3.5), encoded by YE150_RS07465.
- (S)-methylmalonyl-CoA(5-) + Pyruvate <-> Oxaloacetate + Propanoyl-CoA in the cytosol. S 2 Methyl 3 oxopropanoyl CoA pyruvate carboxyltransferase, encoded by WP_005162493.1 or YE150_RS08080.
- phosphate + Propanoyl-CoA -> CoA + Propanoyl phosphate in the cytosol. Phosphate acetyltransferase (EC 2.3.1.8), encoded by WP_005159185.1 or YE150_RS19110.
- ADP + Propanoyl phosphate <-> ATP + Propionate in the cytosol. Propionate kinase (EC 2.7.2.1), encoded by (WP_005159186.1 or YE150_RS03670 or WP_005157722.1 or YE150_RS19105) or YE150_RS12740.
- ATP + CoA + Propionate -> ADP + phosphate + Propanoyl-CoA in the cytosol. Acetate Coenzyme A Ligase (ADP-Forming) (EC 6.2.1.13), encoded by unknown gene and (YE150_RS03945 or WP_005156732.1).
- Acetoacetate + ATP + CoA -> Acetoacetyl-CoA + AMP + Diphosphate in the cytosol. Acetoacetyl Coenzyme A:Acetate Coa-Transferase (EC 6.2.1.16), encoded by (WP_005163006.1 or YE150_RS02180 or YE150_RS14790) and unknown gene.
- Succinyl-CoA <-> (R)-methylmalonyl-CoA(5-) in the cytosol. Methylmalonyl-CoA mutase (EC 5.4.99.2), encoded by WP_005161614.1 or YE150_RS16580.
- 2-Oxobutanoate + CoA -> Formate + Propanoyl-CoA in the cytosol. 2-Oxobutanoate formate lyase (EC 2.3.1.54), encoded by (YE150_RS18180 or YE150_RS02225 or YE150_RS03665 or YE150_RS00595) or YE150_RS03665.

Subsystem: Propanoate metabolism